CA (cumbof/muODE): ARGDEGRAD-PWY2
Organism: an organism or community that the file does not name
5 reactions and 5 genes.

1. ATP:carbamate phosphotransferase (rxn00114_c0), EC 2.7.2.2
   ATP + CO2 + NH3 <-> 2 H+ + ADP + Carbamoylphosphate  (cytosol)
   Genes: AAVN02000004_1_85
   KEGG R00150; MetaNetX MNXR96482

2. ATP:carbamate phosphotransferase (rxn01016_c0), EC 2.7.2.2
   ATP + Carbamate <-> ADP + Carbamoylphosphate  (cytosol)
   Genes: AAVN02000004_1_85
   KEGG R01395; MetaNetX MNXR106966

3. Carbamoyl-phosphate:L-ornithine carbamoyltransferase (rxn01019_c0), EC 2.1.3.3
   Carbamoylphosphate + Ornithine -> Phosphate + H+ + Citrulline  (cytosol)
   Genes: AAVN02000001_1_318 or AAVN02000002_1_130
   KEGG R01398; MetaNetX MNXR102137

4. L-Arginine iminohydrolase (rxn00395_c0), EC 3.5.3.6
   H2O + L-Arginine -> NH3 + Citrulline  (cytosol)
   Genes: AAVN02000001_1_319 or AAVN02000001_1_321
   KEGG R00552; MetaNetX MNXR95941

5. carbamate hydro-lyase (rxn05064_c0), EC 3.5.1.110, 4.2.1.104
   2 H+ + Carbamate <-> CO2 + NH3  (cytosol)
   KEGG R07316; MetaNetX MNXR96481